One subsystem of AGORA2 Haemophilus influenzae R2866, a genome-scale metabolic model of Haemophilus influenzae R2866, version 2.01: 4 reactions and 6 genes.
Reactions are grouped by the subsystem they have in other AGORA2 strains.

reaction | equation | compartment | EC | gene rule | PMID
Acetoacetyl Coenzyme A:Acetate Coa-Transferase | Acetoacetate + ATP + CoA → Acetoacetyl-CoA + AMP + Diphosphate | cytoplasm | 6.2.1.16 | (R2866_RS00920 or R2866_RS03535) and unknown gene | -
2-Oxobutanoate formate lyase | 2-Oxobutanoate + CoA → Formate + Propanoyl-CoA | cytoplasm | 2.3.1.54 | R2866_RS03455 or R2866_RS02045 | -
Phosphate acetyltransferase | phosphate + Propanoyl-CoA → CoA + Propanoyl phosphate | cytoplasm | 2.3.1.8 | R2866_RS06015 | -
Propionate kinase | ADP + Propanoyl phosphate ⇌ ATP + Propionate | cytoplasm | 2.7.2.1 | R2866_RS06010 | -

Genes: R2866_RS00920, R2866_RS03535, R2866_RS03455, R2866_RS02045, R2866_RS06010, R2866_RS06015

Subsystem: Propanoate metabolism